One subsystem of AGORA 1.03 Prevotella veroralis DSM 19559, a genome-scale metabolic model of Prevotella veroralis DSM 19559: 30 reactions and 12 genes.

reaction | equation | compartment | EC | gene rule | PMID
3-deoxy-D-manno-octulosonic-acid 8-phosphate synthease, reversible | D-Arabinose 5-phosphate + Water + Phosphoenolpyruvate <-> 3-Deoxy-D-manno-octulosonate 8-phosphate + hydrogenphosphate | cytosol | - | g.29670.CDS.2329 | -
3-deoxy-manno-octulosonate-8-phosphatase | Water + 3-Deoxy-D-manno-octulosonate 8-phosphate -> 3-Deoxy-D-manno-2-octulosonate + hydrogenphosphate | cytosol | 3.1.3.45 | g.29670.CDS.2255 | -
3-deoxy-manno-octulosonate cytidylyltransferase | CTP + 3-Deoxy-D-manno-2-octulosonate -> CMP-3-deoxy-D-manno-octulosonate + Diphosphate | cytosol | 2.7.7.38 | (g.29670.CDS.1572 or g.29670.CDS.2381) or g.29670.CDS.1118 | -
3-deoxy-D-manno-octulosonic acid transferase | CMP-3-deoxy-D-manno-octulosonate + KDO-lipid IV(A) <-> CMP + proton + KDO(2)-lipid IV(A) | cytosol | - | g.29670.CDS.1649 | -
Endotoxin Synthesis (lauroyl transferase) | Dodecanoyl-ACP (n-C12:0ACP) + KDO(2)-lipid IV(A) -> acyl carrier protein + KDO(2)-lipid IV(A) with laurate | cytosol | 2.3.1.241 | g.29670.CDS.1880 | -
Endotoxin Synthesis (myristoyl transferase) | KDO(2)-lipid IV(A) with laurate + Myristoyl-ACP (n-C14:0ACP) -> acyl carrier protein + KDO(2)-lipid (A) | cytosol | 2.3.1.243 | unknown gene | -
heptosyltransferase I (LPS core synthesis) | ADP-L-glycero-D-manno-heptose + KDO(2)-lipid (A) -> ADP + proton + heptosyl-kdo2-lipidA | cytosol | 2.4 | unknown gene | -
heptosyltransferase II (LPS core synthesis) | ADP-L-glycero-D-manno-heptose + heptosyl-kdo2-lipidA -> ADP + proton + heptosyl-heptosyl-kdo2-lipidA | cytosol | 2 | unknown gene | -
LPS heptose kinase I (LPS core synthesis) | ATP + heptosyl-heptosyl-kdo2-lipidA -> ADP + proton + phospho-heptosyl-heptosyl-kdo2-lipidA | cytosol | - | unknown gene | -
heptosyltransferase III (LPS core synthesis) | ADP-L-glycero-D-manno-heptose + phospho-heptosyl-heptosyl-kdo2-lipidA -> ADP + proton + heptosyl-phospho-heptosyl-heptosyl-kdo2-lipidA | cytosol | - | unknown gene | -
LPS heptose kinase II (LPS core synthesis) | ATP + heptosyl-phospho-heptosyl-heptosyl-kdo2-lipidA -> ADP + proton + phospho-heptosyl-phospho-heptosyl-heptosyl-kdo2-lipidA | cytosol | - | unknown gene | -
3-deoxy-D-manno-octulosonic acid transferase III (LPS core biosynthesis) | CMP-3-deoxy-D-manno-octulosonate + phospho-heptosyl-phospho-heptosyl-heptosyl-kdo2-lipidA -> CMP + proton + kdo-phospho-heptosyl-phospho-heptosyl-heptosyl-kdo2-lipidA | cytosol | - | unknown gene | -
rhamnosyltransferase I (LPS core biosynthesis) | dTDP-L-rhamnose + kdo-phospho-heptosyl-phospho-heptosyl-heptosyl-kdo2-lipidA -> dTDP + proton + inner core oligosaccharide lipid A (E coli) | cytosol | - | unknown gene | -
glucosyltransferase I (LPS core synthesis) | inner core oligosaccharide lipid A (E coli) + UDPglucose -> glucosyl-inner core oligosaccharide lipid A + proton + UDP | cytosol | - | unknown gene | -
galactosyltransferase I (LPS core synthesis) | glucosyl-inner core oligosaccharide lipid A + UDPglucose -> galactosyl-glucosyl-inner core oligosaccharide lipid A + proton + UDP | cytosol | - | unknown gene | -
glucosyltransferase II (LPS core synthesis) | galactosyl-glucosyl-inner core oligosaccharide lipid A + UDPglucose -> glucosyl-galactosyl-glucosyl-inner core oligosaccharide lipid A + proton + UDP | cytosol | - | unknown gene | -
glucosyltransferase III (LPS core synthesis) | glucosyl-galactosyl-glucosyl-inner core oligosaccharide lipid A + UDPglucose -> glucosyl-glucosyl-galactosyl-glucosyl-inner core oligosaccharide lipid A + proton + UDP | cytosol | - | unknown gene | -
heptosyltransferase IV (LPS core synthesis) | ADP-L-glycero-D-manno-heptose + glucosyl-glucosyl-galactosyl-glucosyl-inner core oligosaccharide lipid A -> ADP + core oligosaccharide lipid A + proton | cytosol | 2.4.1.56 | unknown gene | -
3-deoxy-D-manno-octulosonic acid transferase | CMP-3-deoxy-D-manno-octulosonate + 2,3,23-Tetrakis(beta-hydroxymyristoyl)-D-glucosaminyl-1,6-beta-D-glucosamine 1,4-bisphosphate -> CMP + proton + KDO-lipid IV(A) | cytosol | 2.4.99.12 | g.29670.CDS.1649 | -
sedoheptulose 7-phosphate isomerase (reversible) | Sedoheptulose 7-phosphate <-> D-Glycero-D-manno-heptose 7-phosphate | cytosol | - | unknown gene | -
D-glycero-D-manno-heptose 7-phosphate kinase | ATP + D-Glycero-D-manno-heptose 7-phosphate -> ADP + D-Glycero-D-manno-heptose 1,7-bisphosphate + proton | cytosol | - | unknown gene | -
D-glycero-D-manno-heptose 1,7-bisphosphate phosphatase | D-Glycero-D-manno-heptose 1,7-bisphosphate + Water -> D-Glycero-D-manno-heptose 1-phosphate + hydrogenphosphate | cytosol | - | unknown gene | -
D-glycero-D-manno-hepose 1-phosphate adenyltransferase | ATP + D-Glycero-D-manno-heptose 1-phosphate + proton -> ADP-D-glycero-D-manno-heptose + Diphosphate | cytosol | 2.7.7.70 | unknown gene | -
ADP-D-glycero-D-manno-heptose epimerase | ADP-D-glycero-D-manno-heptose -> ADP-L-glycero-D-manno-heptose | cytosol | 5.1.3.20 | unknown gene | -
dTDP-4-dehydrorhamnose reductase, reversible | dTDP-4-dehydro-6-deoxy-L-mannose(2-) + proton + Nicotinamide adenine dinucleotide phosphate - reduced <-> dTDP-L-rhamnose + Nicotinamide adenine dinucleotide phosphate | cytosol | - | g.29670.CDS.2345 or g.29670.CDS.2345 | -
UDP-3-O-acetylglucosamine deacetylase | Water + UDP-3-O-(3-hydroxytetradecanoyl)-N-acetylglucosamine -> acetate + UDP-3-O-(3-hydroxytetradecanoyl)-D-glucosamine | cytosol | 3.5.1.108 | unknown gene | -
UDP-3-O-(3-hydroxymyristoyl)glucosamine acyltransferase | (R)-3-Hydroxytetradecanoyl-[acyl-carrier protein] + UDP-3-O-(3-hydroxytetradecanoyl)-D-glucosamine -> acyl carrier protein + proton + UDP-2,3-bis(3-hydroxytetradecanoyl)glucosamine | cytosol | 2.3.1.191 | g.29670.CDS.753 | -
Lipid A disaccaride synthase | 2,3-Bis(3-hydroxytetradecanoyl)-beta-D-glucosaminyl 1-phosphate + UDP-2,3-bis(3-hydroxytetradecanoyl)glucosamine -> proton + Lipid A Disaccharide + UDP | cytosol | 2.4.1.182 | g.29670.CDS.1034 | -
Tetraacyldisaccharide 4kinase | ATP + Lipid A Disaccharide -> ADP + proton + 2,3,23-Tetrakis(beta-hydroxymyristoyl)-D-glucosaminyl-1,6-beta-D-glucosamine 1,4-bisphosphate | cytosol | 2.7.1.130 | g.29670.CDS.2041 | -
UDP-sugar hydrolase | Water + UDP-2,3-bis(3-hydroxytetradecanoyl)glucosamine -> 2 proton + 2,3-Bis(3-hydroxytetradecanoyl)-beta-D-glucosaminyl 1-phosphate + UMP | cytosol | 3.6.1.54 | g.29670.CDS.552 | -

Subsystem: Lipopolysaccharide biosynthesis